NAD Metabolism in an organism or community that the file does not name
Subsystem of SRR9275122.asm1 (Gibbons-Lab/2021_microbiome_course_data), a genome-scale metabolic model of an organism or community that the file does not name. It holds 5 reactions and 3 genes.
The model file names no subsystems; reactions are grouped by the subsystem or pathway that their identifiers have in BiGG, VMH, KEGG or MetaCyc, so a group may be only a fragment of its pathway.

1. Nicotinate-mononucleotide adenylyltransferase, EC 6.3.5.1
   ATP + Deamino-NAD+ + L-Glutamine + H2O → AMP + L-Glutamate + H+ + NAD+ + Diphosphate  (cytosol)
   Genes: k141_246_4
   Rhea 24384, 24385; KEGG R00257; MetaNetX MNXR97678

2. Nicotinamide ribonucleotide phosphohydrolase, EC 3.1.3.-, 3.1.3.5
   H2O + NMN → Phosphate + N Ribosylnicotinamide  (cytosol)
   Genes: k141_195_8
   Rhea 30815, 30816; KEGG R02323; MetaNetX MNXR101970

3. Purine nucleoside phosphorylase, EC 2.4.2.1
   Phosphate + N Ribosylnicotinamide ⇌ H+ + Nicotinamide + Alpha-D-Ribose 1-phosphate  (cytosol)
   Genes: k141_126_32
   KEGG R02294; MetaNetX MNXR103048

4. Nucleotide phosphatase, EC 2.4.2.1
   H+ + Nicotinate + Alpha-D-Ribose 1-phosphate → Nicotinate D-ribonucleoside + Phosphate  (cytosol)
   Genes: k141_126_32
   KEGG R02295; MetaNetX MNXR102011

5. 5'-nucleotidase, EC 3.1.3.-, 3.1.3.5
   H2O + Nicotinate D-ribonucleotide → Nicotinate D-ribonucleoside + Phosphate  (cytosol)
   Genes: k141_195_8
   Rhea 30935, 30936; KEGG R03346; MetaNetX MNXR102027

Genes: k141_246_4, k141_195_8, k141_126_32